iRJ1321_auto (svooss/iSO1949_N_oceanica-GEM): Sterol biosynthesis: Steroid hormone biosynthesis
Organism: an organism or community that the file does not name
16 reactions and 12 genes.

1. 3alpha(17beta)-hydroxysteroid dehydrogenase (nad+), EC 1.1.1.239
   NAD+ + Testosterone <-> H+ + Reduced nicotinamide adenine dinucleotide + Androstenedione  (cytoplasm)
   Genes: Naga_100002g151

2. Androstenedione 19-hydroxylase, EC 1.14.14.1
   Oxygen + Androstenedione + Reduced flavoprotein -> H2O + Oxidized flavoprotein + 19-Hydroxyandrost-4-ene-3,17-dione  (cytoplasm)
   Genes: Naga_100403g3 or Naga_100003g163

3. 19-hydroxyandrostendione 19-dehydrogenase, EC 1.14.14.1
   Oxygen + Reduced flavoprotein + 19-Hydroxyandrost-4-ene-3,17-dione -> 2 H2O + Oxidized flavoprotein + 19-Oxoandrost-4-ene-3,17-dione  (cytoplasm)
   Genes: Naga_100403g3 or Naga_100003g163

4. 19-oxoandrostenedione 2-&beta:hydroxylase, EC 1.14.14.1
   Oxygen + Reduced flavoprotein + 19-Oxoandrost-4-ene-3,17-dione -> H2O + H+ + Formate + 3-Hydroxy-1,3,5(10)-estratrien-17-one + Oxidized flavoprotein  (cytoplasm)
   Genes: Naga_100403g3 or Naga_100003g163

5. 17beta-estradiol 17-dehydrogenase, EC 1.1.1.62
   H+ + Reduced nicotinamide adenine dinucleotide phosphate + 3-Hydroxy-1,3,5(10)-estratrien-17-one -> NADP+ + Estradiol  (cytoplasm)
   Genes: Naga_100004g168 or Naga_100044g17 or Naga_100013g49

6. 20alpha-hydroxysteroid dehydrogenase, EC 1.1.1.149
   NADP+ + 17alpha,20alpha-Dihydroxypregn-4-en-3-one <-> H+ + Reduced nicotinamide adenine dinucleotide phosphate + 17alpha-Hydroxyprogesterone  (cytoplasm)
   Genes: Naga_100177g9

7. 3beta-hydroxy-DELTA5-steroid dehydrogenase, EC 1.1.1.145
   NAD+ + dehydroepiandrosterone -> H+ + Reduced nicotinamide adenine dinucleotide + 5-androstene-3,17-dione  (cytoplasm)
   Genes: Naga_100046g20 or Naga_100982g2 or Naga_100008g75 or Naga_100002g174 or Naga_100013g32

8. Androstenedione 19-hydroxylase, EC 1.14.14.1
   Oxygen + Reduced flavoprotein + Androstenedione -> H2O + Oxidized flavoprotein + 19-Hydroxyandrost-4-ene-3,17-dione  (chloroplast)
   Genes: Naga_100403g3 or Naga_100003g163

9. 19-hydroxyandrostendione 19-dehydrogenase, EC 1.14.14.1
   Oxygen + Reduced flavoprotein + 19-Hydroxyandrost-4-ene-3,17-dione -> 2 H2O + Oxidized flavoprotein + 19-Oxoandrost-4-ene-3,17-dione  (chloroplast)
   Genes: Naga_100403g3 or Naga_100003g163

10. 19-oxoandrostenedione 2-&beta:hydroxylase, EC 1.14.14.1
   Oxygen + Reduced flavoprotein + 19-Oxoandrost-4-ene-3,17-dione -> H+ + H2O + Formate + Oxidized flavoprotein + 3-Hydroxy-1,3,5(10)-estratrien-17-one  (chloroplast)
   Genes: Naga_100403g3 or Naga_100003g163

11. Testosterone 19-hydroxylase, EC 1.14.14.1
   Oxygen + Testosterone + Reduced flavoprotein -> H2O + Oxidized flavoprotein + 17beta,19-Dihydroxyandrost-4-en-3-one  (cytoplasm)
   Genes: Naga_100403g3 or Naga_100003g163

12. 19-hydroxytestosterone 19-dehydrogenase, EC 1.14.14.1
   Oxygen + Reduced flavoprotein + 17beta,19-Dihydroxyandrost-4-en-3-one -> 2 H2O + Oxidized flavoprotein + 19-Oxotestosterone  (cytoplasm)
   Genes: Naga_100403g3 or Naga_100003g163

13. 19-oxotestosterone 2-betahydroxylase, EC 1.14.14.1
   Oxygen + Reduced flavoprotein + 19-Oxotestosterone -> H2O + H+ + Formate + Estradiol + Oxidized flavoprotein  (cytoplasm)
   Genes: Naga_100403g3 or Naga_100003g163

14. Testosterone 19-hydroxylase, EC 1.14.14.1
   Oxygen + Reduced flavoprotein + Testosterone -> H2O + Oxidized flavoprotein + 17beta,19-Dihydroxyandrost-4-en-3-one  (chloroplast)
   Genes: Naga_100403g3 or Naga_100003g163

15. 19-hydroxytestosterone 19-dehydrogenase, EC 1.14.14.1
   Oxygen + Reduced flavoprotein + 17beta,19-Dihydroxyandrost-4-en-3-one -> 2 H2O + Oxidized flavoprotein + 19-Oxotestosterone  (chloroplast)
   Genes: Naga_100403g3 or Naga_100003g163

16. 19-oxotestosterone 2-betahydroxylase, EC 1.14.14.1
   Oxygen + Reduced flavoprotein + 19-Oxotestosterone -> H+ + H2O + Formate + Oxidized flavoprotein + Estradiol  (chloroplast)
   Genes: Naga_100403g3 or Naga_100003g163

Genes: Naga_100002g151, Naga_100177g9, Naga_100004g168, Naga_100044g17, Naga_100013g49, Naga_100046g20, Naga_100982g2, Naga_100008g75, Naga_100002g174, Naga_100013g32, Naga_100403g3, Naga_100003g163